beta-Lactam resistance - Halomonas sp. M1
KEGG pathway hamz01501
Organism: Halomonas sp. M1 (Prokaryotes > Bacteria > other Gammaproteobacteria > Halomonas)
Genes are placed on KEGG's reference pathway by orthology. The organism may not use every step.
Only part of this genome's gene assignments is listed here.
Class: Human Diseases > Drug resistance: antimicrobial

[Interactions and regulation (reference wiring, genes placed by orthology)]
* beta-Lactam antibiotics inhibits mrdA and P8S55_05235 [acrB].

[Genes]
* nagZ (P8S55_01240): beta-N-acetylhexosaminidase [K01207; EC 3.2.1.52]
* mrdA (P8S55_00770): penicillin-binding protein 2 [K05515; EC 3.4.16.4]
* P8S55_05235: efflux RND transporter permease subunit [K18138]
